Cardiolipin Biosynthesis CL(16:1(9Z)/18:3(6Z,9Z,12Z)/20:0/20:3(5Z,8Z,11Z)) (SMP0084270, PW085288)

Organism: Caenorhabditis elegans
Category: Metabolite Pathway / Metabolic

Summary:
Cardiolipin (CL) is an important component of the inner mitochondrial membrane where it constitutes about 20% of the total lipid composition. It is essential for the optimal function of numerous enzymes that are involved in mitochondrial energy metabolism (Wikipedia). Cardiolipin biosynthesis occurs mainly in the mitochondria, but there also exists an alternative synthesis route for CDP-diacylglycerol that takes place in the endoplasmic reticulum. This second route may supplement this pathway. All membrane-localized enzymes are coloured dark green in the image. First, dihydroxyacetone phosphate (or glycerone phosphate) from glycolysis is used by the cytosolic enzyme glycerol-3-phosphate dehydrogenase [NAD(+)] to synthesize sn-glycerol 3-phosphate. Second, the mitochondrial outer membrane enzyme glycerol-3-phosphate acyltransferase esterifies an acyl-group to the sn-1 position of sn-glycerol 3-phosphate to form 1-acyl-sn-glycerol 3-phosphate (lysophosphatidic acid or LPA). Third, the enzyme 1-acyl-sn-glycerol-3-phosphate acyltransferase converts LPA into phosphatidic acid (PA or 1,2-diacyl-sn-glycerol 3-phosphate) by esterifying an acyl-group to the sn-2 position of the glycerol backbone. PA is then transferred to the inner mitochondrial membrane to continue cardiolipin synthesis. Fourth, magnesium-dependent phosphatidate cytidylyltransferase catalyzes the conversion of PA into CDP-diacylglycerol. Fifth, CDP-diacylglycerol--glycerol-3-phosphate 3-phosphatidyltransferase synthesizes phosphatidylglycerophosphate (PGP). Sixth, phosphatidylglycerophosphatase and protein-tyrosine phosphatase dephosphorylates PGP to form phosphatidylglycerol (PG). Last, cardiolipin synthase catalyzes the synthesis of cardiolipin by transferring a phosphatidyl group from a second CDP-diacylglycerol to PG.

Reactions and transport:
1. NADH + Dihydroxyacetone phosphate + Hydrogen Ion => NAD + Glycerol 3-phosphate; enzyme: Glycerol-3-phosphate dehydrogenase [NAD(+)], cytoplasmic (gpdh-2)
2. Palmitoleyl-CoA + Glycerol 3-phosphate => Coenzyme A + LPA(16:1(9Z)/0:0); enzyme: Probable glycerol-3-phosphate acyltransferase, mitochondrial (acl-6)
3. LPA(16:1(9Z)/0:0) + gamma-Linolenoyl-CoA => Coenzyme A + PA(16:1(9Z)/18:3(6Z,9Z,12Z)); enzyme: Putative 1-acyl-sn-glycerol-3-phosphate acyltransferase acl-1 (acl-1)
4. Transport: PA(16:1(9Z)/18:3(6Z,9Z,12Z)) [Mitochondrial Outer Membrane] => PA(16:1(9Z)/18:3(6Z,9Z,12Z)) [Mitochondrial Inner Membrane]
5. PA(16:1(9Z)/18:3(6Z,9Z,12Z)) + Cytidine triphosphate => CDP-DG(16:1(9Z)/18:3(6Z,9Z,12Z)) + Pyrophosphate; enzyme: Phosphatidate cytidylyltransferase (cdgs-1); EC 2.7.7.41
6. CDP-DG(16:1(9Z)/18:3(6Z,9Z,12Z)) + Glycerol 3-phosphate => Cytidine monophosphate + PGP(16:1(9Z)/18:3(6Z,9Z,12Z)); enzyme: CDP-diacylglycerol--glycerol-3-phosphate 3-phosphatidyltransferase (pgs-1); EC 2.7.8.5
7. Water + PGP(16:1(9Z)/18:3(6Z,9Z,12Z)) => PG(16:1(9Z)/18:3(6Z,9Z,12Z)) + Phosphate; enzyme: Uncharacterized protein (F13D11.3)
8. PG(16:1(9Z)/18:3(6Z,9Z,12Z)) + CDP-DG(20:0/20:3(5Z,8Z,11Z)) => Cytidine monophosphate + CL(16:1(9Z)/18:3(6Z,9Z,12Z)/20:0/20:3(5Z,8Z,11Z)); enzyme: Probable cardiolipin synthase (CMP-forming) (crls-1)

Linked pathways:
Glycolysis via Dihydroxyacetone phosphate

Proteins:
Probable glycerol-3-phosphate dehydrogenase 2 (gpdh-2, P34517); Probable cardiolipin synthase (CMP-forming) (crls-1, O01916); Uncharacterized protein (F13D11.3, Q19388); CDP-diacylglycerol--glycerol-3-phosphate 3-phosphatidyltransferase (pgs-1, Q9BL79); Phosphatidate cytidylyltransferase (cdgs-1, P53439); Putative 1-acyl-sn-glycerol-3-phosphate acyltransferase acl-1 (acl-1, Q93841); Probable glycerol-3-phosphate acyltransferase, mitochondrial (acl-6, Q22949)

Metabolites:
CDP-DG(16:1(9Z)/18:3(6Z,9Z,12Z)); CDP-DG(20:0/20:3(5Z,8Z,11Z)); CL(16:1(9Z)/18:3(6Z,9Z,12Z)/20:0/20:3(5Z,8Z,11Z)); Coenzyme A; Cytidine monophosphate; Cytidine triphosphate; Dihydroxyacetone phosphate; Glycerol 3-phosphate; Hydrogen Ion; LPA(16:1(9Z)/0:0); NAD; NADH; PA(16:1(9Z)/18:3(6Z,9Z,12Z)); PG(16:1(9Z)/18:3(6Z,9Z,12Z)); PGP(16:1(9Z)/18:3(6Z,9Z,12Z)); Palmitoleyl-CoA; Phosphate; Pyrophosphate; Water; gamma-Linolenoyl-CoA

References:
PMID 22409430, PMID 28978773, PMID 26121959, PMID 7906398, PMID 9851916, PMID 24449268